NAD Metabolism in an organism or community that the file does not name
Subsystem of SRR9205751.asm1 (Gibbons-Lab/2021_microbiome_course_data), a genome-scale metabolic model of an organism or community that the file does not name. It holds 5 reactions and 3 genes.
The model file names no subsystems; reactions are grouped by the subsystem or pathway that their identifiers have in BiGG, VMH, KEGG or MetaCyc, so a group may be only a fragment of its pathway.

reaction | equation | compartment | EC | gene rule | PMID
Nicotinate-mononucleotide adenylyltransferase | ATP + Deamino-NAD+ + L-Glutamine + H2O -> AMP + L-Glutamate + H+ + Nicotinamide adenine dinucleotide + Diphosphate | cytosol | 6.3.5.1 | k141_16_33 | -
Nicotinamide ribonucleotide phosphohydrolase | H2O + NMN -> Phosphate + N Ribosylnicotinamide | cytosol | 3.1.3.-, 3.1.3.5 | k141_66_141 | -
Purine nucleoside phosphorylase | Phosphate + N Ribosylnicotinamide <-> H+ + Nicotinamide + Alpha-D-Ribose 1-phosphate | cytosol | 2.4.2.1 | k141_83_74 | -
Nucleotide phosphatase | H+ + Nicotinate + Alpha-D-Ribose 1-phosphate -> Nicotinate D-ribonucleoside + Phosphate | cytosol | 2.4.2.1 | k141_83_74 | -
5'-nucleotidase | H2O + Nicotinate D-ribonucleotide -> Nicotinate D-ribonucleoside + Phosphate | cytosol | 3.1.3.-, 3.1.3.5 | k141_66_141 | -

Genes: k141_16_33, k141_66_141, k141_83_74